MetaCyc:glutamate-glutamine shuttle in Arabidopsis thaliana
Subsystem of Model Exported from COBRA Toolbox (emilpaulitz/PCM), a genome-scale metabolic model of Arabidopsis thaliana. It holds 9 reactions and 9 genes.

1. Gln synthetase (GlnS_h_EXP_1), EC 6.3.1.2
   Adenosine 5-triphosphate + Glutamate + Ammonia + 1.52218 prot_Q8GXW5 -> Adenosine 5-diphosphate + Orthophosphate + Glutamine + H+, proton  (chloroplast)
   Genes: GLN1;5

2. L-glutamate:ferredoxin oxidoreductase (transaminating) (R00021_EXP_1), EC 1.4.7.1
   alpha-Ketoglutarate, 2-Oxoglutarate + Glutamine + 2 H+, proton + 2 Reduced ferredoxin + 0.360406 prot_Q9T0P4 -> 2 Glutamate + 2 Oxidized ferredoxin  (chloroplast)
   Genes: GLU2

3. Gln synthetase (GlnS_h_EXP_2), EC 6.3.1.2
   Adenosine 5-triphosphate + Glutamate + Ammonia + 1.53392 prot_Q8LCE1 -> Adenosine 5-diphosphate + Orthophosphate + Glutamine + H+, proton  (chloroplast)
   Genes: GSR2

4. L-glutamate:ferredoxin oxidoreductase (transaminating) (R00021_EXP_2), EC 1.4.7.1
   alpha-Ketoglutarate, 2-Oxoglutarate + Glutamine + 2 H+, proton + 2 Reduced ferredoxin + 0.358378 prot_Q9ZNZ7 -> 2 Glutamate + 2 Oxidized ferredoxin  (chloroplast)
   Genes: GLU1

5. Gln synthetase (GlnS_h_EXP_3), EC 6.3.1.2
   Adenosine 5-triphosphate + Glutamate + Ammonia + 1.50998 prot_Q9LVI8 -> Adenosine 5-diphosphate + Orthophosphate + Glutamine + H+, proton  (chloroplast)
   Genes: GLN1.3

6. L-glutamate:ferredoxin oxidoreductase (transaminating) (R00021_EXP_3), EC 1.4.7.1
   alpha-Ketoglutarate, 2-Oxoglutarate + Glutamine + 2 H+, proton + 2 Reduced ferredoxin + 0.490468 prot_Q9LV03 -> 2 Glutamate + 2 Oxidized ferredoxin  (chloroplast)
   Genes: GLT1

7. Gln synthetase (GlnS_h_EXP_4), EC 6.3.1.2
   Adenosine 5-triphosphate + Glutamate + Ammonia + 1.52531 prot_Q9FMD9 -> Adenosine 5-diphosphate + Orthophosphate + Glutamine + H+, proton  (chloroplast)
   Genes: GLN1;4

8. Gln synthetase (GlnS_h_EXP_5), EC 6.3.1.2
   Adenosine 5-triphosphate + Glutamate + Ammonia + 1.85489 prot_Q43127 -> Adenosine 5-diphosphate + Orthophosphate + Glutamine + H+, proton  (chloroplast)
   Genes: GS2

9. Gln synthetase (GlnS_h_EXP_6), EC 6.3.1.2
   Adenosine 5-triphosphate + Glutamate + Ammonia + 1.53032 prot_Q56WN1 -> Adenosine 5-diphosphate + Orthophosphate + Glutamine + H+, proton  (chloroplast)
   Genes: GSR 1